Fischerella-sp-NIES-3754 (paromita98/RECONSTRUCTION-OF-GENOME-SCALE-METABOLIC-MODEL): NAD salvage pathway I (PNC VI cycle)
Organism: an organism or community that the file does not name
9 reactions and 3 genes.

1. NAD+ phosphohydrolase (rxn00076_c0), EC 3.6.1.23, 3.6.1.9, 3.6.1.19
   H2O + NAD → 2 H+ + AMP + Nicotinamide ribonucleotide  (cytosol)

2. ATP:nicotinamide-nucleotide adenylyltransferase (rxn00105_c0), EC 2.7.7.18
   ATP + Nicotinamide ribonucleotide ⇌ PPi + NAD  (cytosol)

3. Nicotinamide amidohydrolase (rxn00938_c0), EC 3.5.1.19
   H2O + Nicotinamide → NH3 + Niacin  (cytosol)
   Genes: NZ_AP017305_1_804964_806412

4. Nicotinate D-ribonucleotide:diphosphate phosphoribosyltransferase (rxn01265_c0), EC 6.3.4.21, 2.4.2.11
   PRPP + Niacin → PPi + Nicotinate ribonucleotide  (cytosol)
   Genes: NZ_AP017305_1_4801809_4800529

5. ATP:nicotinamide-nucleotide adenylyltransferase (rxn02155_c0), EC 2.7.7.18
   ATP + Nicotinate ribonucleotide ⇌ PPi + Deamido-NAD  (cytosol)

6. deamido-NAD+:ammonia ligase (AMP-forming) (rxn00138_c0), EC 6.3.5.1
   NH3 + ATP + Deamido-NAD → PPi + 2 H+ + NAD + AMP  (cytosol)
   Genes: NZ_AP017305_1_4799073_4797412

7. Deamido-NAD+:L-glutamine amido-ligase (AMP-forming) (rxn00190_c0), EC 6.3.5.1
   H2O + ATP + L-Glutamine + Deamido-NAD → PPi + 2 H+ + NAD + L-Glutamate + AMP  (cytosol)
   Genes: NZ_AP017305_1_4799073_4797412

8. Deamino-NAD+ nucleotidohydrolase (rxn02154_c0), EC 3.6.1.23, 3.6.1.9, 3.6.1.19
   H2O + Deamido-NAD → 2 H+ + AMP + Nicotinate ribonucleotide  (cytosol)

9. nicotinic acid mononucleotide pyrophosphorylase (rxn08981_c0), EC 6.3.4.21, 2.4.2.11
   H2O + ATP + PRPP + Niacin → PPi + Phosphate + H+ + ADP + Nicotinate ribonucleotide  (cytosol)
   Genes: NZ_AP017305_1_4801809_4800529

Genes: NZ_AP017305_1_4799073_4797412, NZ_AP017305_1_804964_806412, NZ_AP017305_1_4801809_4800529